Clostridium_butyricum_E4_str__BoNT_E_BL5262_SEED_model (marcelo-nd/bacarena_DF): Pentose and glucuronate interconversions
Organism: Clostridium butyricum
14 reactions and 15 genes.
The model file names no subsystems; reactions are grouped by the subsystem or pathway that their identifiers have in BiGG, VMH, KEGG or MetaCyc, so a group may be only a fragment of its pathway.

- L-ribulose-5-phosphate <-> D-Xylulose5-phosphate in the cytosol_0. L-ribulose-5-phosphate 4-epimerase (EC 5.1.3.4), encoded by fig|632245.3.peg.1657.
- ATP + D-Lyxulose <-> ADP + H+ + D-Xylulose5-phosphate in the cytosol_0. ATP:D-xylulose 5-phosphotransferase (EC 2.7.1.17), encoded by fig|632245.3.peg.261.
- ATP + D-Ribulose <-> ADP + H+ + D-Ribulose5-phosphate in the cytosol_0. ATP:D-ribulose 5-phosphotransferase (EC 2.7.1.16, 2.7.1.47), encoded by fig|632245.3.peg.3933.
- Xylose <-> D-Lyxulose in the cytosol_0. D xylose aldose ketose isomerase (EC 5.3.1.5), encoded by fig|632245.3.peg.1288.
- UTP + Glucose-1-phosphate <-> PPi + UDP-glucose in the cytosol_0. UTP:alpha-D-glucose-1-phosphate uridylyltransferase (EC 2.7.7.9), encoded by fig|632245.3.peg.3785 or fig|632245.3.peg.828.
- H2O + 2 NAD + UDP-glucose <-> 2 NADH + 3 H+ + UDPglucuronate in the cytosol_0. UDP glucose NAD 6 oxidoreductase (EC 1.1.1.22), encoded by fig|632245.3.peg.1926.
- NAD + 2-keto-3-deoxygluconate <-> NADH + H+ + 2,5-Diketo-3-deoxy-D-gluconate in the cytosol_0. 2-Dehydro-3-deoxy-D-gluconate:NAD+ 5-oxidoreductase (EC 1.1.1.125, 1.1.1.127), encoded by (fig|632245.3.peg.589 or fig|632245.3.peg.2283) or (fig|632245.3.peg.2283 or fig|632245.3.peg.589).
- D-Galacturonate <-> D-Tagaturonate in the cytosol_0. D Galacturonate aldose ketose isomerase (EC 5.3.1.12), encoded by fig|632245.3.peg.2278.
- NAD + D-Altronate <-> NADH + H+ + D-Tagaturonate in the cytosol_0. D-Altronate:NAD+ 3-oxidoreductase (EC 1.1.1.58), encoded by fig|632245.3.peg.2281.
- L-ribulose-5-phosphate <-> L-Xylulose 5-phosphate in the cytosol_0. L-ribulose-5-phosphate 3-epimerase (EC 5.-.-.-, 5.1.3.1, 5.1.3.22), encoded by fig|632245.3.peg.3650.
- NADP + L-Lyxitol <-> NADPH + H+ + L-Arabinose in the cytosol_0. L-Arabitol:NADP+ 1-oxidoreductase (EC 1.1.1.21), encoded by fig|632245.3.peg.278.
- L-Arabinose <-> L-Ribulose in the cytosol_0. L Arabinose aldose ketose isomerase (EC 5.3.1.4), encoded by fig|632245.3.peg.3892.
- Glucuronate <-> D-Fructuronate in the cytosol_0. D glucuronate aldose ketose isomerase (EC 5.3.1.12), encoded by fig|632245.3.peg.2278.
- L-Xylulose 1-phosphate <-> Glycerone-phosphate + Glycolaldehyde in the cytosol_0. L xylulose 1 phosphate glycolaldehyde lyase glycerone phosphate forming (EC 4.1.2.19), encoded by fig|632245.3.peg.426.

Genes: fig|632245.3.peg.1926, fig|632245.3.peg.261, fig|632245.3.peg.1657, fig|632245.3.peg.3933, fig|632245.3.peg.3892, fig|632245.3.peg.1288, fig|632245.3.peg.3785, fig|632245.3.peg.828, fig|632245.3.peg.589, fig|632245.3.peg.2283, fig|632245.3.peg.2278, fig|632245.3.peg.2281, fig|632245.3.peg.3650, fig|632245.3.peg.278, fig|632245.3.peg.426